Pathway: Metabolic pathways - Novosphingobium sp. Gsoil 351 (part 6 of 7)
KEGG pathway nog01100
Organism: Novosphingobium sp. Gsoil 351 (Prokaryotes > Bacteria > Alphaproteobacteria > Novosphingobium)
Genes are placed on KEGG's reference pathway by orthology. The organism may not use every step.
Only part of this genome's gene assignments is listed here.

[Further reactions]
* Dihydrofolate <=> Folate. Dihydrofolate + NAD+ <=> Folate + NADH + H+ (R02235, EC 1.5.1.3). Catalysed by dihydrofolate reductase: GKE62_09925.
* Folate <=> Tetrahydrofolate. Tetrahydrofolate + 2 NAD+ <=> Folate + 2 NADH + 2 H+ (R00937, EC 1.5.1.3). Catalysed by dihydrofolate reductase: GKE62_09925.
* Tetrahydrofolate <=> 10-Formyltetrahydrofolate. 10-Formyltetrahydrofolate + H2O <=> Formate + Tetrahydrofolate (R00944, EC 3.5.1.10). Catalysed by formyltetrahydrofolate deformylase: purU (GKE62_04740).
* Folinic acid <=> 5,10-Methenyltetrahydrofolate. ATP + Folinic acid + H+ <=> ADP + Orthophosphate + 5,10-Methenyltetrahydrofolate (R02301, EC 6.3.3.2). Catalysed by 5-formyltetrahydrofolate cyclo-ligase: GKE62_01545.
* Tetrahydrofolate <=> 10-Formyltetrahydrofolate. L-Methionyl-tRNA + 10-Formyltetrahydrofolate <=> Tetrahydrofolate + N-Formylmethionyl-tRNA (R03940, EC 2.1.2.9). Catalysed by methionyl-tRNA formyltransferase: GKE62_00635.
* Tetrahydrofolate <=> 5,10-Methenyltetrahydrofolate. 5'-Phosphoribosylglycinamide + 5,10-Methenyltetrahydrofolate + H2O <=> 5'-Phosphoribosyl-N-formylglycinamide + Tetrahydrofolate (R04326, EC 2.1.2.2). Catalysed by phosphoribosylglycinamide formyltransferase 1: GKE62_03170.
* Folate <=> Tetrahydrofolate. Tetrahydrofolate + 2 NADP+ <=> Folate + 2 NADPH + 2 H+ (R00940, EC 1.5.1.3). Catalysed by dihydrofolate reductase: GKE62_09925.
* Dihydrofolate <=> Folate. Dihydrofolate + NADP+ <=> Folate + NADPH + H+ (R02236, EC 1.5.1.3). Catalysed by dihydrofolate reductase: GKE62_09925.
* Thiosulfate <=> Sulfite. Thiosulfate + Cyanide ion <=> Sulfite + Thiocyanate (R01931, EC 2.8.1.1). Catalysed by thiosulfate/3-mercaptopyruvate sulfurtransferase: sseA.
* Sulfite <=> Sulfate. Sulfite + H2O + 2 Ferricytochrome c <=> Sulfate + 2 Ferrocytochrome c + 2 H+ (R00528, EC 1.8.2.1). Catalysed by sulfite dehydrogenase (cytochrome) subunit B: GKE62_04755; sulfite dehydrogenase (cytochrome) subunit A: GKE62_04760.
* Adenosine <=> Adenine. Adenosine + Orthophosphate <=> Adenine + alpha-D-Ribose 1-phosphate (R01561, EC 2.4.2.1). Catalysed by purine-nucleoside/S-methyl-5'-thioadenosine phosphorylase / adenosine deaminase: pgeF.
* AMP <=> Adenine. AMP + Diphosphate <=> Adenine + 5-Phospho-alpha-D-ribose 1-diphosphate (R00190, EC 2.4.2.7). Catalysed by adenine phosphoribosyltransferase: GKE62_10125.
* ATP <=> 3',5'-Cyclic AMP. ATP <=> 3',5'-Cyclic AMP + Diphosphate (R00089, EC 4.6.1.1). Catalysed by adenylate cyclase: GKE62_01910, GKE62_03970, GKE62_05685, GKE62_09715, GKE62_10890, GKE62_14030, GKE62_16615, GKE62_16780.
* 3',5'-Cyclic AMP <=> AMP. 3',5'-Cyclic AMP + H2O <=> AMP (R00191, EC 3.1.4.53). Catalysed by 3',5'-cyclic-AMP phosphodiesterase: GKE62_09090.
* dATP <=> dADP. dATP + Pyruvate <=> dADP + Phosphoenolpyruvate (R01138, EC 2.7.1.40). Catalysed by pyruvate kinase: pyk.
* dADP <=> dAMP. ATP + dAMP <=> ADP + dADP (R01547, EC 2.7.4.3). Catalysed by adenylate kinase: GKE62_06910.
* dAMP <=> Deoxyadenosine. dAMP + H2O <=> Deoxyadenosine + Orthophosphate (R02088, EC 3.1.3.5). Catalysed by 5'/3'-nucleotidase: surE.
* L-Methionine <=> Methanethiol. L-Methionine + H2O <=> Methanethiol + Ammonia + 2-Oxobutanoate (R00654, EC 4.4.1.11). Catalysed by methionine-gamma-lyase: GKE62_03005, GKE62_13815.
* L-Methionine <=> L-Methionine S-oxide. L-Methionine + Thioredoxin disulfide + H2O <=> L-Methionine S-oxide + Thioredoxin (R02025, EC 1.8.4.14). Catalysed by L-methionine (R)-S-oxide reductase: GKE62_10410.
* Cob(I)yrinate a,c diamide <=> Adenosyl cobyrinate a,c diamide. Cob(I)yrinate a,c diamide + ATP <=> Adenosyl cobyrinate a,c diamide + Triphosphate (R05220, EC 2.5.1.17). Catalysed by cob(I)alamin adenosyltransferase: GKE62_12435.
* Phytyl diphosphate <=> Geranylgeranyl diphosphate. Geranylgeranyl diphosphate + 3 H+ + 3 NADPH <=> Phytyl diphosphate + 3 NADP+ (R02063, EC 1.3.1.83). Catalysed by geranylgeranyl diphosphate/geranylgeranyl-bacteriochlorophyllide a reductase: GKE62_08485.
* 1-(5'-Phosphoribosyl)-5-amino-4-imidazolecarboxamide <=> 5-Amino-4-imidazolecarboxyamide. 1-(5'-Phosphoribosyl)-5-amino-4-imidazolecarboxamide + Diphosphate <=> 5-Amino-4-imidazolecarboxyamide + 5-Phospho-alpha-D-ribose 1-diphosphate (R04378, EC 2.4.2.7). Catalysed by adenine phosphoribosyltransferase: GKE62_10125.
* all-trans-Neurosporene <=> Chloroxanthin. all-trans-Neurosporene + H2O <=> Chloroxanthin (R07532, EC 4.2.1.131). Catalysed by carotenoid 1,2-hydratase: GKE62_08415.
* Chloroxanthin <=> 3,4-Dihydrospheroidene. Chloroxanthin + S-Adenosyl-L-methionine <=> 3,4-Dihydrospheroidene + S-Adenosyl-L-homocysteine (R07533, EC 2.1.1.210). Catalysed by demethylspheroidene O-methyltransferase: GKE62_08425.
* Chloroxanthin <=> Demethylspheroidene (R07534, EC 1.3.99.27). Catalysed by 1-hydroxycarotenoid 3,4-desaturase: crtI.
* Demethylspheroidene <=> Spheroidene. Demethylspheroidene + S-Adenosyl-L-methionine <=> Spheroidene + S-Adenosyl-L-homocysteine (R07535, EC 2.1.1.210). Catalysed by demethylspheroidene O-methyltransferase: GKE62_08425.
* Spheroidene <=> Hydroxyspheroidene. Spheroidene + H2O <=> Hydroxyspheroidene (R07536, EC 4.2.1.131). Catalysed by carotenoid 1,2-hydratase: GKE62_08415.
* Spheroidenone <=> Hydroxyspheroidenone. Spheroidenone + H2O <=> Hydroxyspheroidenone (R07539, EC 4.2.1.131). Catalysed by carotenoid 1,2-hydratase: GKE62_08415.
* Dimethylallyl diphosphate <=> tRNA containing 6-isopentenyladenosine. Dimethylallyl diphosphate + tRNA adenine <=> Diphosphate + tRNA containing 6-isopentenyladenosine (R01122, EC 2.5.1.75). Catalysed by tRNA dimethylallyltransferase: miaA (GKE62_01170).
* 3-Methyl-2-oxobutanoic acid <=> L-Valine. L-Valine + H2O + NAD+ <=> 3-Methyl-2-oxobutanoic acid + Ammonia + NADH + H+ (R01434, EC 1.4.1.9). Catalysed by leucine dehydrogenase: GKE62_13835, GKE62_14900, GKE62_14915, GKE62_17290.
* 3-Methyl-2-oxobutanoic acid <=> [Dihydrolipoyllysine-residue (2-methylpropanoyl)transferase] S-(2-methylpropanoyl)dihydrolipoyllysine. 3-Methyl-2-oxobutanoic acid + Enzyme N6-(lipoyl)lysine <=> [Dihydrolipoyllysine-residue (2-methylpropanoyl)transferase] S-(2-methylpropanoyl)dihydrolipoyllysine + CO2 (R01701, EC 1.2.4.4). Catalysed by 2-oxoisovalerate dehydrogenase E1 component subunit alpha: GKE62_01585; 2-oxoisovalerate dehydrogenase E1 component subunit beta: GKE62_01580; 2-oxoisovalerate dehydrogenase E1 component: GKE62_02370.
* 2-Oxobutanoate <=> 2-(alpha-Hydroxypropyl)thiamine diphosphate. 2-Oxobutanoate + Thiamin diphosphate <=> 2-(alpha-Hydroxypropyl)thiamine diphosphate + CO2 (R10996, EC 1.2.4.4). Catalysed by 2-oxoisovalerate dehydrogenase E1 component subunit alpha: GKE62_01585; 2-oxoisovalerate dehydrogenase E1 component subunit beta: GKE62_01580; 2-oxoisovalerate dehydrogenase E1 component: GKE62_02370.
* 2-(alpha-Hydroxypropyl)thiamine diphosphate <=> Enzyme N6-(S-propyldihydrolipoyl)lysine. 2-(alpha-Hydroxypropyl)thiamine diphosphate + Enzyme N6-(lipoyl)lysine <=> Enzyme N6-(S-propyldihydrolipoyl)lysine + Thiamin diphosphate (R10997, EC 1.2.4.4). Catalysed by 2-oxoisovalerate dehydrogenase E1 component subunit alpha: GKE62_01585; 2-oxoisovalerate dehydrogenase E1 component subunit beta: GKE62_01580; 2-oxoisovalerate dehydrogenase E1 component: GKE62_02370.
* (S)-3-Methyl-2-oxopentanoic acid <=> L-Isoleucine. L-Isoleucine + NAD+ + H2O <=> (S)-3-Methyl-2-oxopentanoic acid + Ammonia + NADH + H+ (R02196, EC 1.4.1.9). Catalysed by leucine dehydrogenase: GKE62_13835, GKE62_14900, GKE62_14915, GKE62_17290.
* (S)-3-Methyl-2-oxopentanoic acid <=> [Dihydrolipoyllysine-residue (2-methylpropanoyl)transferase] S-(2-methylbutanoyl)dihydrolipoyllysine. (S)-3-Methyl-2-oxopentanoic acid + Enzyme N6-(lipoyl)lysine <=> [Dihydrolipoyllysine-residue (2-methylpropanoyl)transferase] S-(2-methylbutanoyl)dihydrolipoyllysine + CO2 (R04225, EC 1.2.4.4). Catalysed by 2-oxoisovalerate dehydrogenase E1 component subunit alpha: GKE62_01585; 2-oxoisovalerate dehydrogenase E1 component subunit beta: GKE62_01580; 2-oxoisovalerate dehydrogenase E1 component: GKE62_02370.
* D-Fructose <=> D-Fructose 6-phosphate. ATP + D-Fructose <=> ADP + D-Fructose 6-phosphate (R00760, EC 2.7.1.4). Catalysed by fructokinase: GKE62_07495.
* D-Fructose 1-phosphate <=> Glycerone phosphate. D-Fructose 1-phosphate <=> Glycerone phosphate + D-Glyceraldehyde (R02568, EC 4.1.2.13). Catalysed by fructose-bisphosphate aldolase, class I: GKE62_01510; fructose-bisphosphate aldolase, class II: fba.
* D-Mannose <=> D-Mannose 6-phosphate. Protein N(pi)-phospho-L-histidine + D-Mannose <=> Protein histidine + D-Mannose 6-phosphate (R02630, EC 2.7.1.191). Catalysed by mannose PTS system EIIA component: GKE62_00675.
* beta-D-Glucose <=> beta-D-Glucose 6-phosphate. ATP + beta-D-Glucose <=> ADP + beta-D-Glucose 6-phosphate (R01600, EC 2.7.1.2). Catalysed by glucokinase: GKE62_16645.
* CMP <=> Cytidine. CMP + H2O <=> Cytidine + Orthophosphate (R00511, EC 3.1.3.5). Catalysed by 5'/3'-nucleotidase: surE.
* Cytidine <=> Uridine. Cytidine + H2O <=> Uridine + Ammonia (R01878, EC 3.5.4.5). Catalysed by cytidine deaminase: GKE62_08205.
* CDP <=> CMP. ATP + CMP <=> ADP + CDP (R00512, EC 2.7.4.25). Catalysed by CMP/dCMP kinase: GKE62_14575.
* dCTP <=> dUTP. dCTP + H2O <=> dUTP + Ammonia (R02325, EC 3.5.4.13). Catalysed by dCTP deaminase: GKE62_08210, GKE62_16485.
* dUDP <=> dUMP. ATP + dUMP <=> ADP + dUDP (R02098, EC 2.7.4.9). Catalysed by dTMP kinase: tmk.
* N-Acetyl-D-glucosamine <=> N-Acetyl-alpha-D-glucosamine 1-phosphate. N-Acetyl-D-glucosamine + ATP <=> N-Acetyl-alpha-D-glucosamine 1-phosphate + ADP (R08968, EC 2.7.1.162, 2.7.1.-). Catalysed by N-acetylmuramate 1-kinase: GKE62_03470.
* Chitobiose <=> N-Acetyl-D-glucosamine. Chitobiose + H2O <=> 2 N-Acetyl-D-glucosamine (R00022, EC 3.2.1.52). Catalysed by beta-N-acetylhexosaminidase: nagZ (GKE62_13100).
* Uroporphyrinogen I <=> Coproporphyrinogen I. Uroporphyrinogen I <=> Coproporphyrinogen I + 4 CO2 (R04972, EC 4.1.1.37). Catalysed by uroporphyrinogen decarboxylase: GKE62_10320.
* Protoporphyrin <=> Magnesium protoporphyrin. ATP + Protoporphyrin + Magnesium cation + H2O <=> ADP + Orthophosphate + Magnesium protoporphyrin + 2 H+ (R03877, EC 6.6.1.1). Catalysed by magnesium chelatase subunit H: GKE62_08525; magnesium chelatase subunit D: GKE62_08405; magnesium chelatase subunit I: bchI (GKE62_08400).
* Magnesium protoporphyrin <=> Magnesium protoporphyrin monomethyl ester. S-Adenosyl-L-methionine + Magnesium protoporphyrin <=> S-Adenosyl-L-homocysteine + Magnesium protoporphyrin monomethyl ester (R04237, EC 2.1.1.11). Catalysed by magnesium-protoporphyrin O-methyltransferase: GKE62_08535.
* Links NADPH + Magnesium protoporphyrin monomethyl ester and NADP+ + Divinylprotochlorophyllide. Magnesium protoporphyrin monomethyl ester + 3 NADPH + 3 H+ + 3 Oxygen <=> Divinylprotochlorophyllide + 3 NADP+ + 5 H2O (R10068, EC 1.14.13.81). Catalysed by magnesium-protoporphyrin IX monomethyl ester (oxidative) cyclase: acsF (GKE62_08565).
* Chlorophyllide <=> Chlorophyll a. Chlorophyllide + Phytyl diphosphate <=> Chlorophyll a + Diphosphate (R06284, EC 2.5.1.62). Catalysed by chlorophyll/bacteriochlorophyll a synthase: chlG (GKE62_08495).
* Protochlorophyllide <=> Chlorophyllide. Chlorophyllide + Oxidized ferredoxin + 2 ADP + 2 Orthophosphate <=> Protochlorophyllide + Reduced ferredoxin + 2 ATP + 2 H2O (R06282, EC 1.3.7.7). Catalysed by light-independent protochlorophyllide reductase subunit L: GKE62_08530; light-independent protochlorophyllide reductase subunit N: GKE62_08515; light-independent protochlorophyllide reductase subunit B: GKE62_08520.
* Divinylprotochlorophyllide <=> Protochlorophyllide. Divinylprotochlorophyllide + NADPH + H+ <=> Protochlorophyllide + NADP+ (R06896, EC 1.3.1.75). Catalysed by divinyl chlorophyllide a 8-vinyl-reductase: GKE62_15975.
* Heme O <=> Heme A. Heme O + H2O + 2 Acceptor <=> Heme A + 2 Reduced acceptor (R07412, EC 1.17.99.9). Catalysed by heme a synthase: GKE62_12200.
* L-Proline <=> Hydroxyproline. L-Proline + 2-Oxoglutarate + Oxygen <=> Hydroxyproline + Succinate + CO2 (R01252, EC 1.14.11.2). Catalysed by prolyl 4-hydroxylase: GKE62_00335, GKE62_17260.
* Hydroxyproline <=> L-1-Pyrroline-3-hydroxy-5-carboxylate. Hydroxyproline + NAD+ <=> L-1-Pyrroline-3-hydroxy-5-carboxylate + NADH + H+ (R03291, EC 1.5.1.2). Catalysed by pyrroline-5-carboxylate reductase: GKE62_14510.
* Hydroxyproline <=> L-1-Pyrroline-3-hydroxy-5-carboxylate. Hydroxyproline + NADP+ <=> L-1-Pyrroline-3-hydroxy-5-carboxylate + NADPH + H+ (R03293, EC 1.5.1.2). Catalysed by pyrroline-5-carboxylate reductase: GKE62_14510.
* UMP <=> Uridine. UMP + H2O <=> Uridine + Orthophosphate (R00963, EC 3.1.3.5). Catalysed by 5'/3'-nucleotidase: surE.
* Thiamin diphosphate <=> Thiamin triphosphate. Thiamin diphosphate + ADP <=> Thiamin triphosphate + AMP (R11319, EC 2.7.4.3). Catalysed by adenylate kinase: GKE62_06910.
* Inositol 1-phosphate <=> myo-Inositol. Inositol 1-phosphate + H2O <=> myo-Inositol + Orthophosphate (R01185, EC 3.1.3.25). Catalysed by myo-inositol-1(or 4)-monophosphatase: GKE62_01470, GKE62_09885.
* 4-Hydroxybenzaldehyde <=> 4-Cresol. 4-Cresol + 4 Oxidized azurin + H2O <=> 4-Hydroxybenzaldehyde + 4 Reduced azurin + 4 H+ (R02675, EC 1.17.9.1). Catalysed by 4-cresol dehydrogenase (hydroxylating) flavoprotein subunit: GKE62_05195, GKE62_05215.
* 2-Polyprenyl-3-methyl-6-methoxy-1,4-benzoquinone <=> 2-Polyprenyl-3-methyl-5-hydroxy-6-methoxy-1,4-benzoquinone. 2-Polyprenyl-3-methyl-6-methoxy-1,4-benzoquinone + Reduced acceptor + Oxygen <=> 2-Polyprenyl-3-methyl-5-hydroxy-6-methoxy-1,4-benzoquinone + Acceptor + H2O (R08775, EC 1.14.13.-). Catalysed by 3-demethoxyubiquinol 3-hydroxylase: GKE62_10595.
* Links Ubiquinol and Ubiquinone. 2 Ubiquinol + Oxygen + 4 H+ <=> 2 Ubiquinone + 2 H2O + 4 H+ (R11325, EC 7.1.1.7). Catalysed by cytochrome bd ubiquinol oxidase subunit II: cydB (GKE62_13620).
* meso-2,6-Diaminoheptanedioate <=> UDP-N-acetylmuramoyl-L-alanyl-gamma-D-glutamyl-meso-2,6-diaminopimelate. ATP + UDP-N-acetylmuramoyl-L-alanyl-D-glutamate + meso-2,6-Diaminoheptanedioate <=> ADP + Orthophosphate + UDP-N-acetylmuramoyl-L-alanyl-gamma-D-glutamyl-meso-2,6-diaminopimelate (R02788, EC 6.3.2.13). Catalysed by UDP-N-acetylmuramoyl-L-alanyl-D-glutamate--2,6-diaminopimelate ligase: GKE62_14440.
* UDP-N-acetylmuramoyl-L-alanyl-D-glutamyl-6-carboxy-L-lysyl-D-alanyl-D-alanine <=> Undecaprenyl-diphospho-N-acetylmuramoyl-L-alanyl-D-glutamyl-meso-2,6-diaminopimeloyl-D-alanyl-D-alanine. UDP-N-acetylmuramoyl-L-alanyl-D-glutamyl-6-carboxy-L-lysyl-D-alanyl-D-alanine + di-trans,poly-cis-Undecaprenyl phosphate <=> UMP + Undecaprenyl-diphospho-N-acetylmuramoyl-L-alanyl-D-glutamyl-meso-2,6-diaminopimeloyl-D-alanyl-D-alanine (R05630, EC 2.7.8.13). Catalysed by phospho-N-acetylmuramoyl-pentapeptide-transferase: GKE62_14450.
* Undecaprenyl-diphospho-N-acetylmuramoyl-L-alanyl-D-glutamyl-meso-2,6-diaminopimeloyl-D-alanyl-D-alanine <=> Undecaprenyl-diphospho-N-acetylmuramoyl-(N-acetylglucosamine)-L-alanyl-D-glutamyl-meso-2,6-diaminopimeloyl-D-alanyl-D-alanine. Undecaprenyl-diphospho-N-acetylmuramoyl-L-alanyl-D-glutamyl-meso-2,6-diaminopimeloyl-D-alanyl-D-alanine + UDP-N-acetyl-alpha-D-glucosamine <=> Undecaprenyl-diphospho-N-acetylmuramoyl-(N-acetylglucosamine)-L-alanyl-D-glutamyl-meso-2,6-diaminopimeloyl-D-alanyl-D-alanine + UDP (R05032, EC 2.4.1.227). Catalysed by UDP-N-acetylglucosamine--N-acetylmuramyl-(pentapeptide) pyrophosphoryl-undecaprenol N-acetylglucosamine transferase: murG (GKE62_14465).
* Cellobiose <=> D-Glucose. Cellobiose + H2O <=> 2 D-Glucose (R00306, EC 3.2.1.21). Catalysed by beta-glucosidase: GKE62_15125.
* Cellodextrin <=> Cellobiose. Cellodextrin + (n-2) H2O <=> (n-2) D-Glucose + Cellobiose (R02887, EC 3.2.1.21). Catalysed by beta-glucosidase: GKE62_15125.
* beta-D-Glucoside <=> D-Glucose. beta-D-Glucoside + H2O <=> D-Glucose + ROH (R03527, EC 3.2.1.21). Catalysed by beta-glucosidase: GKE62_15125.
* D-Glucuronolactone <=> D-Glucarate. D-Glucuronolactone + NAD+ + 2 H2O <=> D-Glucarate + NADH + H+ (R02957, EC 1.2.1.3). Catalysed by aldehyde dehydrogenase (NAD+): GKE62_01785, GKE62_06350, GKE62_08685, GKE62_13165, GKE62_14015.
* L-Arabinose <=> L-Arabinono-1,4-lactone. L-Arabinose + NAD+ <=> L-Arabinono-1,4-lactone + NADH + H+ (R01757, EC 1.1.1.376). Catalysed by L-arabinose 1-dehydrogenase: GKE62_05955.
* L-Arabinose <=> L-Arabinono-1,4-lactone. L-Arabinose + NADP+ <=> L-Arabinono-1,4-lactone + NADPH + H+ (R10787, EC 1.1.1.376). Catalysed by L-arabinose 1-dehydrogenase: GKE62_05955.
* Toluate <=> cis-1,2-Dihydroxy-4-methylcyclohexa-3,5-diene-1-carboxylate. Toluate + Oxygen + NADPH + H+ <=> cis-1,2-Dihydroxy-4-methylcyclohexa-3,5-diene-1-carboxylate + NADP+ (R05291, EC 1.14.12.-). Catalysed by benzoate/toluate 1,2-dioxygenase subunit alpha: GKE62_05145; benzoate/toluate 1,2-dioxygenase subunit beta: GKE62_05140.
* cis-1,2-Dihydroxy-4-methylcyclohexa-3,5-diene-1-carboxylate <=> 4-Methylcatechol. cis-1,2-Dihydroxy-4-methylcyclohexa-3,5-diene-1-carboxylate + NADP+ <=> 4-Methylcatechol + CO2 + NADPH + H+ (R05293, EC 1.3.1.67). Catalysed by dihydroxycyclohexadiene carboxylate dehydrogenase: GKE62_05255.
* Indole-3-acetaldehyde <=> Indole-3-acetate. Indole-3-acetaldehyde + NAD+ + H2O <=> Indole-3-acetate + NADH + H+ (R02678, EC 1.2.1.3). Catalysed by aldehyde dehydrogenase (NAD+): GKE62_01785, GKE62_06350, GKE62_08685, GKE62_13165, GKE62_14015.
* 3,4-Dihydroxyphenylacetaldehyde <=> 3,4-Dihydroxyphenylacetate. 3,4-Dihydroxyphenylacetaldehyde + NAD+ + H2O <=> 3,4-Dihydroxyphenylacetate + NADH + H+ (R03300, EC 1.2.1.39). Catalysed by phenylacetaldehyde dehydrogenase: GKE62_16295.
* L-Formylkynurenine <=> Formylanthranilate. L-Formylkynurenine + H2O <=> Formylanthranilate + L-Alanine (R03936, EC 3.7.1.3). Catalysed by kynureninase: kynU.
* Formylanthranilate <=> Anthranilate. Formylanthranilate + H2O <=> Formate + Anthranilate (R00988, EC 3.5.1.9). Catalysed by arylformamidase: kynB, GKE62_14760.
* Anthranilate <=> L-Kynurenine. L-Kynurenine + H2O <=> Anthranilate + L-Alanine (R00987, EC 3.7.1.3). Catalysed by kynureninase: kynU.
* 3-Hydroxyanthranilate <=> Cinnavalininate. 2 3-Hydroxyanthranilate + 4 Oxygen <=> Cinnavalininate + 2 Superoxide + 2 Hydrogen peroxide + 2 H+ (R02670, EC 1.11.1.21, 1.11.1.6). Catalysed by catalase: GKE62_10730; catalase-peroxidase: katG.
* Nicotinate D-ribonucleotide <=> Deamino-NAD+. Deamino-NAD+ + H2O <=> AMP + Nicotinate D-ribonucleotide (R03004, EC 3.6.1.22). Catalysed by NAD+ diphosphatase: nudC (GKE62_07155).
* Nicotinate D-ribonucleotide <=> Nicotinate D-ribonucleoside. Nicotinate D-ribonucleotide + H2O <=> Nicotinate D-ribonucleoside + Orthophosphate (R03346, EC 3.1.3.5). Catalysed by 5'/3'-nucleotidase: surE.
* NAD+ <=> NADP+. ATP + NAD+ <=> ADP + NADP+ (R00104, EC 2.7.1.23). Catalysed by NAD+ kinase: GKE62_01630.
* NAD+ <=> Nicotinamide. NAD+ + Histone N6-acetyl-L-lysine + H2O <=> Nicotinamide + Histone-L-lysine + O-Acetyl-ADP-ribose + H+ (R10633, EC 2.3.1.286). Catalysed by NAD-dependent protein deacetylase/lipoamidase: GKE62_09800.
* NAD+ <=> Nicotinamide. NAD+ + Protein N6-acetyl-L-lysine + H2O <=> Nicotinamide + Protein lysine + O-Acetyl-ADP-ribose + H+ (R10634, EC 2.3.1.286). Catalysed by NAD-dependent protein deacetylase/lipoamidase: GKE62_09800.
* NAD+ <=> NADP+. NADPH + NAD+ + H+ <=> NADP+ + NADH + H+ (R13176, EC 7.1.1.1). Catalysed by proton-translocating NAD(P)+ transhydrogenase subunit alpha: GKE62_02125, GKE62_02135; proton-translocating NAD(P)+ transhydrogenase subunit beta: GKE62_02120.
* dGDP <=> dGTP. dGTP + Pyruvate <=> dGDP + Phosphoenolpyruvate (R01858, EC 2.7.1.40). Catalysed by pyruvate kinase: pyk.
* dGDP <=> dGMP. ATP + dGMP <=> ADP + dGDP (R02090, EC 2.7.4.8). Catalysed by guanylate kinase: GKE62_03555.
* dCDP <=> dCMP. ATP + dCMP <=> ADP + dCDP (R01665, EC 2.7.4.25). Catalysed by CMP/dCMP kinase: GKE62_14575.
* 4-Methyl-2-oxopentanoate <=> L-Leucine. L-Leucine + H2O + NAD+ <=> 4-Methyl-2-oxopentanoate + Ammonia + NADH + H+ (R01088, EC 1.4.1.9). Catalysed by leucine dehydrogenase: GKE62_13835, GKE62_14900, GKE62_14915, GKE62_17290.
* Links Enzyme N6-(lipoyl)lysine + 4-Methyl-2-oxopentanoate and [Dihydrolipoyllysine-residue (2-methylpropanoyl)transferase] S-(3-methylbutanoyl)dihydrolipoyllysine. 4-Methyl-2-oxopentanoate + Enzyme N6-(lipoyl)lysine <=> [Dihydrolipoyllysine-residue (2-methylpropanoyl)transferase] S-(3-methylbutanoyl)dihydrolipoyllysine + CO2 (R01702, EC 1.2.4.4). Catalysed by 2-oxoisovalerate dehydrogenase E1 component subunit alpha: GKE62_01585; 2-oxoisovalerate dehydrogenase E1 component subunit beta: GKE62_01580; 2-oxoisovalerate dehydrogenase E1 component: GKE62_02370.
* L-Alanine <=> Pyruvate. L-Alanine + NAD+ + H2O <=> Pyruvate + Ammonia + NADH + H+ (R00396, EC 1.4.1.1). Catalysed by alanine dehydrogenase: ald (GKE62_10915).
* L-Alanine <=> D-Alanine (R00401, EC 5.1.1.1). Catalysed by alanine racemase: GKE62_00910.
* (1R,6S)-1,6-Dihydroxycyclohexa-2,4-diene-1-carboxylate <=> Benzoate. Benzoate + NADPH + H+ + Oxygen <=> (1R,6S)-1,6-Dihydroxycyclohexa-2,4-diene-1-carboxylate + NADP+ (R05622, EC 1.14.12.10). Catalysed by benzoate/toluate 1,2-dioxygenase subunit alpha: GKE62_05145; benzoate/toluate 1,2-dioxygenase subunit beta: GKE62_05140.
* 2,3-Dihydroxytoluene <=> 2-Hydroxy-6-keto-2,4-heptadienoate. 2,3-Dihydroxytoluene + Oxygen <=> 2-Hydroxy-6-keto-2,4-heptadienoate (R04089, EC 1.13.11.2). Catalysed by catechol 2,3-dioxygenase: GKE62_05110.
* Formate <=> CO2. Formate + NAD+ <=> H+ + CO2 + NADH (R00519, EC 1.17.1.9). Catalysed by formate dehydrogenase major subunit: GKE62_02605; formate dehydrogenase iron-sulfur subunit: GKE62_02595; formate dehydrogenase subunit delta: GKE62_02610; formate dehydrogenase subunit gamma: GKE62_02590.
* Indole <=> L-Tryptophan. L-Serine + Indole <=> L-Tryptophan + H2O (R00674, EC 4.2.1.20). Catalysed by tryptophan synthase alpha chain: GKE62_02690; tryptophan synthase beta chain: trpB.
* Pyridoxal phosphate <=> Pyridoxamine phosphate. Pyridoxamine phosphate + H2O + Oxygen <=> Pyridoxal phosphate + Ammonia + Hydrogen peroxide (R00277, EC 1.4.3.5). Catalysed by pyridoxamine 5'-phosphate oxidase: pdxH.
* O-Phospho-L-serine <=> L-Cysteine. O-Phospho-L-serine + Hydrogen sulfide <=> L-Cysteine + Orthophosphate (R07274, EC 2.5.1.47). Catalysed by cysteine synthase: GKE62_13920, GKE62_14405.
* Androstenedione <=> Androsta-1,4-diene-3,17-dione. Androstenedione + Acceptor <=> Androsta-1,4-diene-3,17-dione + Reduced acceptor (R09884, EC 1.3.99.4). Catalysed by 3-oxosteroid 1-dehydrogenase: GKE62_06765.
* Thymidine <=> dTMP. ATP + Thymidine <=> ADP + dTMP (R01567, EC 2.7.1.21). Catalysed by thymidine kinase: GKE62_13580.
* Thymidine <=> dTMP. dTMP + H2O <=> Thymidine + Orthophosphate (R01569, EC 3.1.3.5). Catalysed by 5'/3'-nucleotidase: surE.
* Pimeloyl-CoA <=> 6-Carboxyhex-2-enoyl-CoA. Pimeloyl-CoA + NAD+ <=> 6-Carboxyhex-2-enoyl-CoA + NADH + H+ (R05311, EC 1.3.1.62). Catalysed by pimeloyl-CoA dehydrogenase small subunit: GKE62_18085.
* 3-Hydroxypimeloyl-CoA <=> 3-Oxopimeloyl-CoA. 3-Hydroxypimeloyl-CoA + NAD+ <=> 3-Oxopimeloyl-CoA + NADH + H+ (R05305, EC 1.1.1.35). Catalysed by 3-hydroxyacyl-CoA dehydrogenase: GKE62_12670.
* 3-Oxopimeloyl-CoA <=> Glutaryl-CoA. 3-Oxopimeloyl-CoA + CoA <=> Glutaryl-CoA + Acetyl-CoA (R05586, EC 2.3.1.16). Catalysed by acetyl-CoA acyltransferase: GKE62_09325, GKE62_13090.
* Biotin <=> Biotinyl-5'-AMP. ATP + Biotin <=> Diphosphate + Biotinyl-5'-AMP (R01074, EC 6.3.4.15). Catalysed by BirA family transcriptional regulator, biotin operon repressor / biotin---[acetyl-CoA-carboxylase] ligase: GKE62_04580.
* Biotinyl-5'-AMP <=> Holo-[carboxylase]. Biotinyl-5'-AMP + Apo-[carboxylase] <=> AMP + Holo-[carboxylase] (R05145, EC 6.3.4.15). Catalysed by BirA family transcriptional regulator, biotin operon repressor / biotin---[acetyl-CoA-carboxylase] ligase: GKE62_04580.
* HCO3- <=> CO2. HCO3- + H+ <=> CO2 + H2O (R10092, EC 4.2.1.1). Catalysed by carbonic anhydrase: GKE62_01130.
* Tetrahydrobiopterin <=> 4a-Hydroxytetrahydrobiopterin. L-Phenylalanine + Tetrahydrobiopterin + Oxygen <=> L-Tyrosine + 4a-Hydroxytetrahydrobiopterin (R07211, EC 1.14.16.1). Catalysed by phenylalanine-4-hydroxylase: GKE62_09275.
* 4a-Hydroxytetrahydrobiopterin <=> Dihydrobiopterin. 4a-Hydroxytetrahydrobiopterin <=> Dihydrobiopterin + H2O (R04734, EC 4.2.1.96). Catalysed by 4a-hydroxytetrahydrobiopterin dehydratase: GKE62_07135.
* Tetrahydrobiopterin <=> 7,8-Dihydrobiopterin. Tetrahydrobiopterin + NADP+ <=> 7,8-Dihydrobiopterin + NADPH + H+ (R11765, EC 1.5.1.3). Catalysed by dihydrofolate reductase: GKE62_09925.
* Naringenin <=> Naringenin 7-O-beta-D-glucoside. Naringenin 7-O-beta-D-glucoside + H2O <=> Naringenin + beta-D-Glucose (R13081, EC 3.2.1.21). Catalysed by beta-glucosidase: GKE62_15125.
* 1-Hydroxy-1,2-dihydrolycopene <=> 3,4-Dihydroanhydrorhodovibrin. 1-Hydroxy-1,2-dihydrolycopene + S-Adenosyl-L-methionine <=> 3,4-Dihydroanhydrorhodovibrin + S-Adenosyl-L-homocysteine (R07527, EC 2.1.1.210). Catalysed by demethylspheroidene O-methyltransferase: GKE62_08425.
* 3,4-Dihydroanhydrorhodovibrin <=> 3',4'-Dihydrorhodovibrin. 3,4-Dihydroanhydrorhodovibrin + H2O <=> 3',4'-Dihydrorhodovibrin (R07528, EC 4.2.1.131). Catalysed by carotenoid 1,2-hydratase: GKE62_08415.
* 3',4'-Dihydrorhodovibrin <=> 3,4,3',4'-Tetrahydrospirilloxanthin. 3',4'-Dihydrorhodovibrin + S-Adenosyl-L-methionine <=> 3,4,3',4'-Tetrahydrospirilloxanthin + S-Adenosyl-L-homocysteine (R07529, EC 2.1.1.210). Catalysed by demethylspheroidene O-methyltransferase: GKE62_08425.
* (S)-4-Hydroxymandelonitrile <=> Dhurrin. Dhurrin + H2O <=> (S)-4-Hydroxymandelonitrile + beta-D-Glucose (R10035, EC 3.2.1.21). Catalysed by beta-glucosidase: GKE62_15125.
* Galactosylceramide <=> Sulfatide. Sulfatide + H2O <=> Galactosylceramide + Sulfate (R04856, EC 3.1.6.8). Catalysed by arylsulfatase A: GKE62_05905.
* Reduced FMN <=> Prenylated FMNH2. Dimethylallyl phosphate + Reduced FMN <=> Prenylated FMNH2 + Orthophosphate (R11225, EC 2.5.1.129). Catalysed by flavin prenyltransferase: GKE62_05185.
* 2-Hydroxyhepta-2,4-dienedioate <=> 2,4-Dihydroxyhept-2-enedioate. 2-Hydroxyhepta-2,4-dienedioate + H2O <=> 2,4-Dihydroxyhept-2-enedioate (R06897, EC 4.2.1.-). Catalysed by 2-oxo-hept-3-ene-1,7-dioate hydratase: hpaH (GKE62_05235).
* 2-Oxohept-3-enedioate <=> 2,4-Dihydroxyhept-2-enedioate. 2-Oxohept-3-enedioate + H2O <=> 2,4-Dihydroxyhept-2-enedioate (R04132, EC 4.2.1.-). Catalysed by 2-oxo-hept-3-ene-1,7-dioate hydratase: hpaH.
* S-(Hydroxymethyl)glutathione <=> S-Formylglutathione. S-(Hydroxymethyl)glutathione + NAD+ <=> S-Formylglutathione + NADH + H+ (R06983, EC 1.1.1.284). Catalysed by S-(hydroxymethyl)glutathione dehydrogenase / alcohol dehydrogenase: GKE62_00385, GKE62_03585.
* S-Formylglutathione <=> Formate. S-Formylglutathione + H2O <=> Formate + Glutathione (R00527, EC 3.1.2.12). Catalysed by S-formylglutathione hydrolase: fghA (GKE62_02585).
* Molybdoenzyme molybdenum cofactor <=> Guanylyl molybdenum cofactor. Molybdoenzyme molybdenum cofactor + GTP <=> Guanylyl molybdenum cofactor + Diphosphate (R11581, EC 2.7.7.77). Catalysed by molybdenum cofactor guanylyltransferase: GKE62_02600.
* 5-Oxoproline <=> L-Glutamate. ATP + 5-Oxoproline + 2 H2O <=> ADP + Orthophosphate + L-Glutamate (R00251, EC 3.5.2.9). Catalysed by 5-oxoprolinase (ATP-hydrolysing): GKE62_00295.
* Propanoate <=> Propanoyl-CoA. ATP + Propanoate + CoA <=> AMP + Diphosphate + Propanoyl-CoA (R00925, EC 6.2.1.1). Catalysed by acetyl-CoA synthetase: acs.
* myo-Inositol 4-phosphate <=> myo-Inositol. myo-Inositol 4-phosphate + H2O <=> myo-Inositol + Orthophosphate (R01186, EC 3.1.3.25). Catalysed by myo-inositol-1(or 4)-monophosphatase: GKE62_01470, GKE62_09885.
* 1D-myo-Inositol 3-phosphate <=> CDP-1L-myo-inositol. CTP + 1D-myo-Inositol 3-phosphate <=> Diphosphate + CDP-1L-myo-inositol (R09669, EC 2.7.7.74). Catalysed by 1L-myo-inositol 1-phosphate cytidylyltransferase: GKE62_14325.
* Agmatine <=> N-Carbamoylputrescine. Agmatine + H2O <=> N-Carbamoylputrescine + Ammonia (R01416, EC 3.5.3.12). Catalysed by agmatine deiminase: GKE62_11350.
* N-Carbamoylputrescine <=> Putrescine. N-Carbamoylputrescine + H2O <=> Putrescine + CO2 + Ammonia (R01152, EC 3.5.1.53). Catalysed by N-carbamoylputrescine amidase: aguB (GKE62_08800).
* 4-Aminobutyraldehyde <=> 4-Aminobutanoate. 4-Aminobutyraldehyde + NADP+ + H2O <=> 4-Aminobutanoate + NADPH + H+ (R01986, EC 1.2.1.3). Catalysed by aldehyde dehydrogenase (NAD+): GKE62_01785, GKE62_06350, GKE62_08685, GKE62_13165, GKE62_14015.
* 4-Aminobutyraldehyde <=> 4-Aminobutanoate. 4-Aminobutyraldehyde + NAD+ + H2O <=> 4-Aminobutanoate + NADH + H+ (R02549, EC 1.2.1.3). Catalysed by aldehyde dehydrogenase (NAD+): GKE62_01785, GKE62_06350, GKE62_08685, GKE62_13165, GKE62_14015.
* Agmatine <=> N1-[(S)-3-amino-3-carboxypropyl]agmatine. N1-[(S)-3-amino-3-carboxypropyl]agmatine + NADP+ + H2O <=> Agmatine + L-Aspartate 4-semialdehyde + NADPH + H+ (R13291, EC 1.5.1.55). Catalysed by carboxyaminopropylagmatine dehydrogenase: GKE62_03650.
* N1-[(S)-3-amino-3-carboxypropyl]agmatine <=> N1-(3-Aminopropyl)agmatine. N1-[(S)-3-amino-3-carboxypropyl]agmatine <=> N1-(3-Aminopropyl)agmatine + CO2 (R13284, EC 4.1.1.127). Catalysed by carboxyaminopropylagmatine decarboxylase: GKE62_03640.
* 5-Hydroxy-N-formylkynurenine <=> 5-Hydroxykynurenine. 5-Hydroxy-N-formylkynurenine + H2O <=> 5-Hydroxykynurenine + Formate (R04911, EC 3.5.1.9). Catalysed by arylformamidase: kynB, GKE62_14760.
* 3,4-Dihydroxymandelaldehyde <=> 3,4-Dihydroxyphenylethyleneglycol. 3,4-Dihydroxyphenylethyleneglycol + NAD+ <=> 3,4-Dihydroxymandelaldehyde + NADH + H+ (R04880, EC 1.1.1.1). Catalysed by S-(hydroxymethyl)glutathione dehydrogenase / alcohol dehydrogenase: GKE62_00385, GKE62_03585.
